One subsystem of asp_ana (SBRG/MetPath), a genome-scale metabolic model of Escherichia coli str. K-12 substr. MG1655: 219 reactions and 179 genes.

reaction | equation | compartment | EC | gene rule | PMID
Acyl-carrier protein synthase | Apoprotein + CoA => Acyl carrier protein + H+ + Adenosine 3',5'-bisphosphate | cytosol | 2.7.8.7 | acpT [b3475] or acpS [b2563] | -
4-amino-4-deoxychorismate synthase | Chorismate + L-Glutamine => 4-amino-4-deoxychorismate + L-Glutamate | cytosol | 2.6.1.85 | pabA [b3360] and pabB [b1812] | -
4-aminobenzoate synthase | 4-amino-4-deoxychorismate => 4-Aminobenzoate + H+ + Pyruvate | cytosol | 4.1.3.38 | pabC [b1096] | -
Dihydropteroate synthase | 4-Aminobenzoate + 6-hydroxymethyl-dihydropterin pyrophosphate => Dihydropteroate + Diphosphate | cytosol | 2.5.1.15 | folP [b3177] | -
Dihydrofolate synthase | ATP + Dihydropteroate + L-Glutamate => ADP + 7,8-Dihydrofolate + H+ + Phosphate | cytosol | 6.3.2.12, 6.3.2.17 | folC [b2315] | -
Dihydrofolate reductase | 7,8-Dihydrofolate + H+ + NADPH <=> NADP+ + 5,6,7,8-Tetrahydrofolate | cytosol | 1.5.1.3 | folM [b1606] or folA [b0048] | -
1-deoxy-D-xylulose 5-phosphate synthase | Glyceraldehyde 3-phosphate + H+ + Pyruvate => CO2 + 1-deoxy-D-xylulose 5-phosphate | cytosol | 2.2.1.7 | dxs [b0420] | -
1-deoxy-D-xylulose reductoisomerase | 1-deoxy-D-xylulose 5-phosphate + H+ + NADPH => 2-C-methyl-D-erythritol 4-phosphate + NADP+ | cytosol | 1.1.1.267 | dxr [b0173] | -
2-C-methyl-D-erythritol 4-phosphate cytidylyltransferase | 2-C-methyl-D-erythritol 4-phosphate + CTP + H+ => 4-(cytidine 5'-diphospho)-2-C-methyl-D-erythritol + Diphosphate | cytosol | 2.7.7.60 | ispD [b2747] | -
4-(cytidine 5'-diphospho)-2-C-methyl-D-erythritol kinase | 4-(cytidine 5'-diphospho)-2-C-methyl-D-erythritol + ATP => 2-phospho-4-(cytidine 5'-diphospho)-2-C-methyl-D-erythritol + ADP + H+ | cytosol | 2.7.1.148 | ispE [b1208] | -
2-C-methyl-D-erythritol 2,4-cyclodiphosphate synthase | 2-phospho-4-(cytidine 5'-diphospho)-2-C-methyl-D-erythritol => 2-C-methyl-D-erythritol 2,4-cyclodiphosphate + CMP | cytosol | 4.6.1.12 | ispF [b2746] | -
2C-methyl-D-erythritol 2,4 cyclodiphosphate dehydratase | 2-C-methyl-D-erythritol 2,4-cyclodiphosphate + 2 Flavodoxin reduced + H+ => 2 Flavodoxin semi oxidized + 1-hydroxy-2-methyl-2-(E)-butenyl 4-diphosphate + H2O | cytosol | - | (fldB [b2895] and ispG [b2515]) or (fldA [b0684] and ispG [b2515]) | -
1-hydroxy-2-methyl-2-(E)-butenyl 4-diphosphate reductase (dmpp) | H+ + 1-hydroxy-2-methyl-2-(E)-butenyl 4-diphosphate + NADH => Dimethylallyl diphosphate + H2O + NAD+ | cytosol | 1.17.1.2 | ispH [b0029] | -
Dimethylallyltranstransferase | Dimethylallyl diphosphate + Isopentenyl diphosphate => Geranyl diphosphate + Diphosphate | cytosol | 2.5.1.1 | ispA [b0421] | -
Geranyltranstransferase | Geranyl diphosphate + Isopentenyl diphosphate => Farnesyl diphosphate + Diphosphate | cytosol | 2.5.1.10 | ispA [b0421] | -
Heme O synthase | Farnesyl diphosphate + H2O + Protoheme => Heme O + Diphosphate | cytosol | 2.5.1.- | cyoE [b0428] | -
Octaprenyl pyrophosphate synthase | Farnesyl diphosphate + 5 Isopentenyl diphosphate => All-trans-Octaprenyl diphosphate + 5 Diphosphate | cytosol | 2.5.1.90 | ispB [b3187] | -
1,4-dihydroxy-2-naphthoate octaprenyltransferase | 1,4-Dihydroxy-2-naphthoate + H+ + All-trans-Octaprenyl diphosphate => 2-Demethylmenaquinol 8 + CO2 + Diphosphate | cytosol | 2.5.1.74 | menA [b3930] | -
S-adenosylmethione:2-demthylmenaquinole methyltransferase (menaquinone 8) | 2-Demethylmenaquinol 8 + S-Adenosyl-L-methionine => S-Adenosyl-L-homocysteine + H+ + Menaquinol 8 | cytosol | 2.1.1.163 | ubiE [b3833] | -
Hydroxybenzoate octaprenyltransferase | 4-Hydroxybenzoate + All-trans-Octaprenyl diphosphate => 3-Octaprenyl-4-hydroxybenzoate + Diphosphate | cytosol | 2.5.1.39 | ubiA [b4040] | -
Octaprenyl-hydroxybenzoate decarboxylase | 3-Octaprenyl-4-hydroxybenzoate + H+ => 2-Octaprenylphenol + CO2 | cytosol | 4.1.1.98 | ubiD [b3843] and ubiX [b2311] | -
2-Octaprenylphenol hydroxylase | 2-Octaprenylphenol + 0.5 O2 => 2-Octaprenyl-6-hydroxyphenol | cytosol | - | ubiB [b3835] | -
2-octaprenyl-6-hydroxyphenol methylase | 2-Octaprenyl-6-hydroxyphenol + S-Adenosyl-L-methionine => 2-Octaprenyl-6-methoxyphenol + S-Adenosyl-L-homocysteine + H+ | cytosol | 2.1.1.222 | ubiG [b2232] | -
2-octaprenyl-6-methoxyphenol hydroxylase | 2-Octaprenyl-6-methoxyphenol + 0.5 O2 => 2-Octaprenyl-6-methoxy-1,4-benzoquinol | cytosol | - | ubiH [b2907] | -
2-Octaprenyl-6-methoxy-benzoquinol methylase | 2-Octaprenyl-6-methoxy-1,4-benzoquinol + S-Adenosyl-L-methionine => 2-Octaprenyl-3-methyl-6-methoxy- 1,4-benzoquinol + S-Adenosyl-L-homocysteine + H+ | cytosol | 2.1.1.201 | ubiE [b3833] | -
2-Octaprenyl-3-methyl-6-methoxy-1,4-benzoquinol hydroxylase | 2-Octaprenyl-3-methyl-6-methoxy- 1,4-benzoquinol + 0.5 O2 => 2-Octaprenyl-3-methyl-5-hydroxy-6-methoxy-1,4-benzoquinol | cytosol | - | ubiF [b0662] | -
3-Dimethylubiquinonol 3-methyltransferase | 2-Octaprenyl-3-methyl-5-hydroxy-6-methoxy-1,4-benzoquinol + S-Adenosyl-L-methionine => S-Adenosyl-L-homocysteine + H+ + Ubiquinol-8 | cytosol | 2.1.1.64 | ubiG [b2232] | -
2-Octaprenyl-3-methyl-6-methoxy-1,4-benzoquinol hydroxylase (anaerobic) | 2-Octaprenyl-3-methyl-6-methoxy- 1,4-benzoquinol + 2 ATP + 3 H2O + NAD+ => 2-Octaprenyl-3-methyl-5-hydroxy-6-methoxy-1,4-benzoquinol + 2 ADP + 3 H+ + NADH + 2 Phosphate | cytosol | - | - | -
2-octaprenyl-6-methoxyphenol hydroxylase (anaerobic) | 2-Octaprenyl-6-methoxyphenol + 2 ATP + 3 H2O + NAD+ => 2-Octaprenyl-6-methoxy-1,4-benzoquinol + 2 ADP + 3 H+ + NADH + 2 Phosphate | cytosol | - | - | -
2-Octaprenylphenol hydroxylase (anaerobic) | 2-Octaprenylphenol + 2 ATP + 3 H2O + NAD+ => 2-Octaprenyl-6-hydroxyphenol + 2 ADP + 3 H+ + NADH + 2 Phosphate | cytosol | - | - | -
Undecaprenyl diphosphate synthase | Farnesyl diphosphate + 8 Isopentenyl diphosphate => 8 Diphosphate + Undecaprenyl diphosphate | cytosol | 2.5.1, 2.5.1.31, 2.5.1. | ispU [b0174] | -
Isopentenyl-diphosphate D-isomerase | Isopentenyl diphosphate <=> Dimethylallyl diphosphate | cytosol | 5.3.3.2 | idi [b2889] | -
1-hydroxy-2-methyl-2-(E)-butenyl 4-diphosphate reductase (ipdp) | H+ + 1-hydroxy-2-methyl-2-(E)-butenyl 4-diphosphate + NADH => H2O + Isopentenyl diphosphate + NAD+ | cytosol | 1.17.1.2 | ispH [b0029] | -
Pyridoxine 5'-phosphate synthase | 1-deoxy-D-xylulose 5-phosphate + NAD+ + O-Phospho-4-hydroxy-L-threonine => CO2 + H+ + 2 H2O + NADH + Pyridoxine 5'-phosphate + Phosphate | cytosol | - | pdxA [b0052] and pdxJ [b2564] | -
Pyridoxine 5'-phosphate oxidase (anaerboic | NAD+ + Pyridoxine 5'-phosphate => H+ + NADH + Pyridoxal 5'-phosphate | cytosol | - | - | -
D-alanine transaminase | D-Alanine + Pyridoxal 5'-phosphate => Pyridoxamine 5'-phosphate + Pyruvate | cytosol | - | glyA [b2551] or ltaE [b0870] | -
Hypothetical enyme | H2O + Pyridoxamine 5'-phosphate => Phosphate + Pyridoxamine | cytosol | 3.1.3.74 | - | -
Pyridoxamine kinase | ATP + Pyridoxamine => ADP + H+ + Pyridoxamine 5'-phosphate | cytosol | 2.7.1.35 | pdxK [b2418] | -
Pyridoxamine 5'-phosphate oxidase | H2O + O2 + Pyridoxamine 5'-phosphate => Hydrogen peroxide + Ammonium + Pyridoxal 5'-phosphate | cytosol | 1.4.3.5 | pdxH [b1638] | -
Alanine transaminase | L-Alanine + Pyridoxal 5'-phosphate => Pyridoxamine 5'-phosphate + Pyruvate | cytosol | - | ltaE [b0870] or glyA [b2551] | -
Pyridoxal 5-phosphate phosphatase | H2O + Pyridoxal 5'-phosphate => Phosphate + Pyridoxal | cytosol | 3.1.3.74 | cof [b0446] or yigL [b3826] or ybhA [b0766] | -
Pyridoxal kinase | ATP + Pyridoxal => ADP + H+ + Pyridoxal 5'-phosphate | cytosol | 2.7.1.35 | pdxY [b1636] or pdxK [b2418] | -
Pyridoxine 5'-phosphate oxidase | O2 + Pyridoxine 5'-phosphate => Hydrogen peroxide + Pyridoxal 5'-phosphate | cytosol | 1.4.3.5 | pdxH [b1638] | -
Pyridoxine 5-phosphate phosphatase | H2O + Pyridoxine 5'-phosphate => Phosphate + Pyridoxine | cytosol | 3.1.3.74 | ybhA [b0766] | -
Pyridoxine kinase | ATP + Pyridoxine => ADP + H+ + Pyridoxine 5'-phosphate | cytosol | 2.7.1.35 | pdxK [b2418] | -
Thiazole phosphate synthesis | ATP + Dehydroglycine + 1-deoxy-D-xylulose 5-phosphate + H+ + IscS with bound sulfur + NADPH => 4-Methyl-5-(2-phosphoethyl)-thiazole + AMP + CO2 + 2 H2O + IscS sulfur acceptor protein + NADP+ + Diphosphate | cytosol | - | iscS [b2530] and thiF [b3992] and thiH [b3990] and thiI [b0423] and thiS [b4407] | -
Thiamine-phosphate diphosphorylase | 2-Methyl-4-amino-5-hydroxymethylpyrimidine diphosphate + 4-Methyl-5-(2-phosphoethyl)-thiazole + H+ => Diphosphate + Thiamin monophosphate | cytosol | 2.5.1.3 | thiE [b3993] | -
Thiamine-phosphate kinase | ATP + Thiamin monophosphate => ADP + Thiamine diphosphate | cytosol | 2.7.4.16 | thiL [b0417] | -
Thiamin pyrophosphatase | H2O + Thiamine diphosphate => H+ + Phosphate + Thiamin monophosphate | cytosol | 3.6.1, 3.6.1.-, 3.6.1.15 | nudJ [b1134] | -
ThDP adenylyl transferase | ADP + H+ + Thiamine diphosphate => Adenosine thiamine triphosphate + Phosphate | cytosol | 2.7.7 | - | -
ISC Cysteine desulfuration | L-Cysteine + IscS sulfur acceptor protein => L-Alanine + IscS with bound sulfur | cytosol | - | iscS [b2530] | -
8-amino-7-oxononanoate synthase | L-Alanine + Pimeloyl-[acyl-carrier protein] => 8-Amino-7-oxononanoate + Acyl carrier protein + CO2 | cytosol | 2.3.1.47 | bioF [b0776] | -
Adenosylmethionine-8-amino-7-oxononanoate transaminase | 8-Amino-7-oxononanoate + S-Adenosyl-L-methionine <=> S-Adenosyl-4-methylthio-2-oxobutanoate + 7,8-Diaminononanoate | cytosol | 2.6.1.62 | bioA [b0774] | -
Dethiobiotin synthase | ATP + CO2 + 7,8-Diaminononanoate => ADP + Dethiobiotin + 3 H+ + Phosphate | cytosol | 6.3.3.3 | bioD [b0778] | -
Biotin synthase | [2Fe-2S] iron-sulfur cluster + S-Adenosyl-L-methionine + Dethiobiotin => [2Fe-1S] desulfurated iron-sulfur cluster + Biotin + 5'-Deoxyadenosine + H+ + L-Methionine | cytosol | - | bioB [b0775] | -
ISC [2Fe-2S] regeneration | [2Fe-1S] desulfurated iron-sulfur cluster + IscS with bound sulfur + IscU scaffold protein => 4 H+ + IscS sulfur acceptor protein + IscU with bound [2Fe-2S] cluster | cytosol | - | iscS [b2530] and iscU [b2529] | -
ISC [2Fe-2S] Synthesis II | FADH2 + 2 Fe2+ + 2 IscS with bound sulfur + IscU with bound [2Fe-2S] cluster => FAD + 6 H+ + 2 IscS sulfur acceptor protein + IscU with two bound [2Fe-2S] clusters | cytosol | - | cyaY [b3807] and iscS [b2530] and iscU [b2529] | -
ISC [4Fe-4S] Reduction | FADH2 + 2 H+ + IscU with two bound [2Fe-2S] clusters => FAD + IscU with bound [4Fe-4S] cluster | cytosol | - | iscU [b2529] | -
ISC [4Fe-4S] Transfer | 4 H+ + IscU with bound [4Fe-4S] cluster => [4Fe-4S] iron-sulfur cluster + IscU scaffold protein | cytosol | - | iscA [b2528] and iscU [b2529] | -
Iron-sulfur cluster damage (peroxide, spontaneous) | 2 [4Fe-4S] iron-sulfur cluster + 2 H+ + Hydrogen peroxide => 2 [3Fe-4S] damaged iron-sulfur cluster + 2 Fe3+ + 2 H2O | cytosol | - | none (spontaneous) | -
Iron-sulfur cluster repair | [3Fe-4S] damaged iron-sulfur cluster + Fe2+ => [4Fe-4S] iron-sulfur cluster | cytosol | - | ytfE [b4209] | -
Iron-sulfur cluster damage (nitrous oxide, spontaneous) | 2 [4Fe-4S] iron-sulfur cluster + 2 H+ + 2 Nitric oxide => 2 [3Fe-4S] damaged iron-sulfur cluster + 2 Fe3+ + H2O + Nitrous oxide | cytosol | - | none (spontaneous) | -
Fe(III) reduction | FADH2 + 2 Fe3+ => FAD + 2 Fe2+ + 2 H+ | cytosol | - | fre [b3844] | -
Ferrochelatase | Fe2+ + Protoporphyrin => 2 H+ + Protoheme | cytosol | 4.99.1.1 | hemH [b0475] | -
ISC [2Fe-2S] Synthesis | FADH2 + 2 Fe2+ + 2 IscS with bound sulfur + IscU scaffold protein => FAD + 6 H+ + 2 IscS sulfur acceptor protein + IscU with bound [2Fe-2S] cluster | cytosol | - | cyaY [b3807] and iscS [b2530] and iscU [b2529] | -
ISC [2Fe-2S] Transfer | 4 H+ + IscU with bound [2Fe-2S] cluster => [2Fe-2S] iron-sulfur cluster + IscU scaffold protein | cytosol | - | iscA [b2528] and iscU [b2529] | -
SUF [2Fe-2S] Synthesis | ATP + FADH2 + 2 Fe2+ + H2O + SufBCD scaffold complex + 2 SufSE with bound sulfur => ADP + FAD + 7 H+ + Phosphate + SufBCD with bound [2Fe-2S] cluster + 2 SufSE sulfur acceptor complex | cytosol | - | cyaY [b3807] and sufB [b1683] and sufC [b1682] and sufD [b1681] and sufE [b1679] and sufS [b1680] | -
SUF [2Fe-2S] Synthesis II | ATP + FADH2 + 2 Fe2+ + H2O + SufBCD with bound [2Fe-2S] cluster + 2 SufSE with bound sulfur => ADP + FAD + 7 H+ + Phosphate + SufBCD with two bound [2Fe-2S] clusters + 2 SufSE sulfur acceptor complex | cytosol | - | cyaY [b3807] and sufB [b1683] and sufC [b1682] and sufD [b1681] and sufE [b1679] and sufS [b1680] | -
SUF [4Fe-4S] Reduction | FADH2 + 2 H+ + SufBCD with two bound [2Fe-2S] clusters => FAD + SufBCD with bound [4Fe-4S] cluster | cytosol | - | sufB [b1683] and sufC [b1682] and sufD [b1681] | -
SUF [4Fe-4S] Transfer | 4 H+ + SufBCD with bound [4Fe-4S] cluster => [4Fe-4S] iron-sulfur cluster + SufBCD scaffold complex | cytosol | - | sufA [b1684] and sufB [b1683] and sufC [b1682] and sufD [b1681] | -
Lipoate synthase | [4Fe-4S] iron-sulfur cluster + 2 S-Adenosyl-L-methionine + H+ + NAD+ + Octanoate (protein bound) => [2Fe-2S] iron-sulfur cluster + 2 5'-Deoxyadenosine + 2 Fe2+ + Lipoate (protein bound) + 2 L-Methionine + NADH | cytosol | - | lipA [b0628] | -
5'-deoxyadenosine nuclosidase | 5'-Deoxyadenosine + H2O => 5'-deoxyribose + Adenine | cytosol | - | mtn [b0159] | -
Sirohydrochlorin ferrochelatase | Fe2+ + Sirohydrochlorin => 3 H+ + Siroheme | cytosol | 4.99.1.4 | cysG [b3368] | -
SUF [2Fe-2S] regeneration | [2Fe-1S] desulfurated iron-sulfur cluster + ATP + H2O + SufBCD scaffold complex + SufSE with bound sulfur => ADP + 5 H+ + Phosphate + SufBCD with bound [2Fe-2S] cluster + SufSE sulfur acceptor complex | cytosol | - | sufB [b1683] and sufC [b1682] and sufD [b1681] and sufE [b1679] and sufS [b1680] | -
SUF [2Fe-2S] Transfer | 4 H+ + SufBCD with bound [2Fe-2S] cluster => [2Fe-2S] iron-sulfur cluster + SufBCD scaffold complex | cytosol | - | sufA [b1684] and sufB [b1683] and sufC [b1682] and sufD [b1681] | -
SUF Cysteine desulfuration | L-Cysteine + SufSE sulfur acceptor complex => L-Alanine + SufSE with bound sulfur | cytosol | - | sufE [b1679] and sufS [b1680] | -
MoaD sulfuration (nadh, assumed) | IscS with bound sulfur + MoaD Protein with bound AMP + NADH => AMP + IscS sulfur acceptor protein + MoaD Protein with thiocarboxylate + NAD+ | cytosol | - | iscS [b2530] and moaD [b0784] | -
Molybdopterin synthase | Cyclic pyranopterin monophosphate + Cu2+ + 2 MoaD Protein with thiocarboxylate => 5 H+ + 2 MoaD Protein with carboxylate + Molybdopterin | cytosol | - | moaD [b0784] and moaE [b0785] | -
Molybdopterin synthase sulfurylase | ATP + H+ + MoaD Protein with carboxylate => MoaD Protein with bound AMP + Diphosphate | cytosol | - | moeB [b0826] | -
Molybdopterin adenylyltransferase | ATP + H+ + Molybdopterin => Adenylated molybdopterin + Diphosphate | cytosol | 2.7.7.75 | mog [b0009] | -
Bis-molybdenum cofactor synthase | Molybdenum cofactor + Adenylated molybdopterin => AMP + Bis-molybdenum cofactor + Cu2+ | cytosol | - | moeA [b0827] | -
Bis-molybdopterin guanine dinucleotide synthase (single GDP) | Bis-molybdenum cofactor + GTP + H+ => Bis-molybdopterin mono-guanine dinucleotide + Diphosphate | cytosol | - | mobA [b3857] or (mobA [b3857] and mobB [b3856]) | -
Bis-molybdopterin guanine dinucleotide synthase | Bis-molybdopterin mono-guanine dinucleotide + GTP + H+ => Bis-molybdopterin guanine dinucleotide + Diphosphate | cytosol | - | mobA [b3857] or (mobA [b3857] and mobB [b3856]) | -
Tungsten bispterin cofactor synthase | Adenylated molybdopterin + Tungsten binding cofactor => AMP + Tungsten bispterin cofactor + Cu2+ | cytosol | - | moeA [b0827] | -
Tungsten bispterin guanine dinucleotide synthase (single GDP) | Tungsten bispterin cofactor + GTP + H+ => Tungsten bispterin cofactor mono-guanine dinucleotide + Diphosphate | cytosol | - | mobA [b3857] or (mobA [b3857] and mobB [b3856]) | -
Tungsten bispterin guanine dinucleotide synthase | Tungsten bispterin cofactor mono-guanine dinucleotide + GTP + H+ => Tungsten bispterin cofactor guanine dinucleotide + Diphosphate | cytosol | - | mobA [b3857] or (mobA [b3857] and mobB [b3856]) | -
Molybdenum cofactor synthase | 2 H+ + Molybdate + Adenylated molybdopterin => AMP + Cu2+ + H2O + Molybdenum cofactor | cytosol | - | moeA [b0827] | -
Molybdopterin cytidine dinucleotide synthase | CTP + H+ + Molybdenum cofactor => Molybdopterin cytosine dinucleotide + Diphosphate | cytosol | - | mocA [b2877] | -
Molybdopterin guanine dinucleotide synthase | GTP + H+ + Molybdenum cofactor => Molybdopterin guanine dinucleotide + Diphosphate | cytosol | - | mobA [b3857] or (mobA [b3857] and mobB [b3856]) | -
Tungsten pterin cofactor synthase | 2 H+ + Adenylated molybdopterin + Tungstate => AMP + Cu2+ + H2O + Tungsten binding cofactor | cytosol | - | moeA [b0827] | -
Gamma-glutamylcysteine synthetase | ATP + L-Cysteine + L-Glutamate => ADP + Gamma-L-Glutamyl-L-cysteine + H+ + Phosphate | cytosol | 6.3.2.2 | gshA [b2688] | -
Glutathione synthetase | ATP + Gamma-L-Glutamyl-L-cysteine + Glycine => ADP + Reduced glutathione + H+ + Phosphate | cytosol | 6.3.2.3 | gshB [b2947] | -
Formaldehyde glutathione ligase (spontaneous) | Formaldehyde + Reduced glutathione <=> Hydroxymethylglutathione | cytosol | 4.4.1.22 | none (spontaneous) | -
Formaldehyde dehydrogenase | Hydroxymethylglutathione + NAD+ <=> S-Formylglutathione + H+ + NADH | cytosol | 1.1.1, 1.1.1.284 | frmA [b0356] | -
S-Formylglutathione hydralase | S-Formylglutathione + H2O => Formate + Reduced glutathione + H+ | cytosol | 3.1.2.12 | yeiG [b2154] or frmB [b0355] | -
Glutathione oxidoreductase | Oxidized glutathione + H+ + NADPH <=> 2 Reduced glutathione + NADP+ | cytosol | 1.8.1.7 | gor [b3500] | -
Glutamyl-tRNA synthetase | ATP + L-Glutamate + TRNA (Glu) => AMP + L-Glutamyl-tRNA(Glu) + Diphosphate | cytosol | 6.1.1, 6.1.1.17, 6.1.1.24 | gltX [b2400] | -
Glutamyl-tRNA reductase | L-Glutamyl-tRNA(Glu) + H+ + NADPH => L-Glutamate 1-semialdehyde + NADP+ + TRNA (Glu) | cytosol | 1.2.1.70 | hemA [b1210] | -
Glutamate-1-semialdehyde aminotransferase | L-Glutamate 1-semialdehyde <=> 5-Amino-4-oxopentanoate | cytosol | 5.4.3.8 | hemL [b0154] | -
Porphobilinogen synthase | 2 5-Amino-4-oxopentanoate => H+ + 2 H2O + Porphobilinogen | cytosol | 4.2.1.24 | hemB [b0369] | -
Hydroxymethylbilane synthase | H2O + 4 Porphobilinogen => Hydroxymethylbilane + 4 Ammonium | cytosol | 2.5.1.61, 4.3.1.8 | hemC [b3805] | -
Uroporphyrinogen-III synthase | Hydroxymethylbilane => H2O + Uroporphyrinogen III | cytosol | 4.2.1.75 | hemD [b3804] | -
Uroporphyrinogen methyltransferase | 2 S-Adenosyl-L-methionine + Uroporphyrinogen III => 2 S-Adenosyl-L-homocysteine + Dihydrosirohydrochlorin + H+ | cytosol | 2.1.1.107 | hemX [b3803] or cysG [b3368] | -
Sirohydrochlorin dehydrogenase (NAD) | Dihydrosirohydrochlorin + NAD+ => H+ + NADH + Sirohydrochlorin | cytosol | 1.3.1.76 | cysG [b3368] | -
Uroporphyrinogen decarboxylase (uroporphyrinogen III) | 4 H+ + Uroporphyrinogen III => 4 CO2 + Coproporphyrinogen III | cytosol | 4.1.1.37 | hemE [b3997] | -
Coproporphyrinogen oxidase (O2 required) | Coproporphyrinogen III + 2 H+ + O2 => 2 CO2 + 2 H2O + Protoporphyrinogen IX | cytosol | 1.3.3.3 | hemF [b2436] | -
Protoporphyrinogen oxidase (aerobic) | 1.5 O2 + Protoporphyrinogen IX => 3 H2O + Protoporphyrin | cytosol | 1.3.3.4 | hemG [b3850] | -
Protoporphyrinogen oxidase (anaerobic) | 3 Fumarate + Protoporphyrinogen IX => Protoporphyrin + 3 Succinate | cytosol | 1.3.3.4 | hemG [b3850] | -
Oxygen Independent coproporphyrinogen-III oxidase | 2 S-Adenosyl-L-methionine + Coproporphyrinogen III => 2 CO2 + 2 5'-Deoxyadenosine + 2 L-Methionine + Protoporphyrinogen IX | cytosol | 1.3.98.3, 1.3.99.22 | hemN [b3867] | -
O-Phospho-4-hydroxy-L-threonine:2-oxoglutarate aminotransferase | L-Glutamate + 2-Oxo-3-hydroxy-4-phosphobutanoate <=> 2-Oxoglutarate + O-Phospho-4-hydroxy-L-threonine | cytosol | 2.6.1.52 | serC [b0907] | -
2-succinyl-5-enolpyruvyl-6-hydroxy-3-cyclohexene-1-carboxylate synthase | 2-Oxoglutarate + H+ + Isochorismate => 2-succinyl-5-enolpyruvyl-6-hydroxy-3-cyclohexene-1-carboxylate + CO2 | cytosol | 2.2.1.9 | menD [b2264] | -
2-succinyl-6-hydroxy-2,4-cyclohexadiene 1-carboxylate synthase | 2-succinyl-5-enolpyruvyl-6-hydroxy-3-cyclohexene-1-carboxylate => 2-Succinyl-6-hydroxy-2,4-cyclohexadiene-1-carboxylate + Pyruvate | cytosol | 4.2.99.20 | menH [b2263] | -
O-succinylbenzoate-CoA synthase | 2-Succinyl-6-hydroxy-2,4-cyclohexadiene-1-carboxylate => H2O + O-Succinylbenzoate | cytosol | 4.2.1.113 | menC [b2261] | -
O-succinylbenzoate-CoA ligase | ATP + CoA + O-Succinylbenzoate => AMP + Diphosphate + O-Succinylbenzoyl-CoA | cytosol | 6.2.1.26 | menE [b2260] | -
1,4-dihydroxy-2-napthoyl-CoA synthase | H+ + O-Succinylbenzoyl-CoA => 1,4-dihydroxy-2-napthoyl-CoA + H2O | cytosol | - | menB [b2262] | -
1,4-dihydroxy-2-napthoyl-CoA thioesterase | 1,4-dihydroxy-2-napthoyl-CoA + H2O => CoA + 1,4-Dihydroxy-2-naphthoate + H+ | cytosol | - | ybgC [b0736] | -
4-Hydroxy-L-threonine synthase | H2O + O-Phospho-4-hydroxy-L-threonine => 4-Hydroxy-L-threonine + Phosphate | cytosol | 4.2.3, 4.2.3.1 | thrC [b0004] | -
4-amino-2-methyl-5-phosphomethylpyrimidine synthetase | 5-amino-1-(5-phospho-D-ribosyl)imidazole + H2O + NAD+ => 4-Amino-2-methyl-5-phosphomethylpyrimidine + 2 Formate + 3 H+ + NADH | cytosol | - | thiC [b3994] | -
Phosphomethylpyrimidine kinase | 4-Amino-2-methyl-5-phosphomethylpyrimidine + ATP => 2-Methyl-4-amino-5-hydroxymethylpyrimidine diphosphate + ADP | cytosol | 2.7.4.7 | thiD [b2103] | -
2-Methyl-4-amino-5-hydroxymethylpyrimidine diphosphatase | 2-Methyl-4-amino-5-hydroxymethylpyrimidine diphosphate + H2O => 4-Amino-2-methyl-5-phosphomethylpyrimidine + H+ + Phosphate | cytosol | - | cof [b0446] or nudJ [b1134] | -
Aspartate 1-decarboxylase | L-Aspartate + H+ => Beta-Alanine + CO2 | cytosol | 4.1.1.11, 4.1.1.15 | panD [b0131] | -
Pantothenate synthase | Beta-Alanine + ATP + (R)-Pantoate => AMP + H+ + (R)-Pantothenate + Diphosphate | cytosol | 6.3.2.1 | panC [b0133] | -
Pantothenate kinase | ATP + (R)-Pantothenate => D-4'-Phosphopantothenate + ADP + H+ | cytosol | 2.7.1.33 | coaA [b3974] | -
Phosphopantothenate-cysteine ligase | D-4'-Phosphopantothenate + CTP + L-Cysteine => N-((R)-4-Phosphopantothenoyl)-L-cysteine + CMP + H+ + Diphosphate | cytosol | 6.3.2.5 | dfp [b3639] | -
Phosphopantothenoylcysteine decarboxylase | N-((R)-4-Phosphopantothenoyl)-L-cysteine + H+ => CO2 + Pantetheine 4'-phosphate | cytosol | 4.1.1.36 | dfp [b3639] | -
Pantetheine-phosphate adenylyltransferase | ATP + H+ + Pantetheine 4'-phosphate => Dephospho-CoA + Diphosphate | cytosol | 2.7.7.3 | coaD [b3634] | -
Dephospho-CoA kinase | ATP + Dephospho-CoA => ADP + CoA + H+ | cytosol | 2.7.1.24 | coaE [b0103] | -
Triphosphoribosyl-dephospho-CoA synthase | ATP + Dephospho-CoA => 2'-(5''-triphosphoribosyl)-3'-dephospho-CoA + Adenine | cytosol | 2.4.2.52 | citG [b0613] | -
L-aspartate oxidase | L-Aspartate + Ubiquinone-8 => H+ + Iminoaspartate + Ubiquinol-8 | cytosol | - | nadB [b2574] | -
Quinolinate synthase | Dihydroxyacetone phosphate + Iminoaspartate => 2 H2O + Phosphate + Quinolinate | cytosol | 2.5.1.72 | nadA [b0750] | -
Nicotinate-nucleotide diphosphorylase (carboxylating) | 2 H+ + 5-Phospho-alpha-D-ribose 1-diphosphate + Quinolinate => CO2 + Nicotinate D-ribonucleotide + Diphosphate | cytosol | 2.4.2.19 | nadC [b0109] | -
Nicotinate-nucleotide dimethylbenzimidazole phosphoribosyltransferase | 5,6-Dimethylbenzimidazole + Nicotinate D-ribonucleotide => N1-(5-Phospho-alpha-D-ribosyl)-5,6-dimethylbenzimidazole + H+ + Nicotinate | cytosol | 2.4.2.21 | cobT [b1991] | -
Alpha-ribazole 5-phosphate phosphatase | N1-(5-Phospho-alpha-D-ribosyl)-5,6-dimethylbenzimidazole + H2O => Phosphate + N1-(alpha-D-ribosyl)-5,6-dimethylbenzimidazole | cytosol | 3.1.3.73 | cobC [b0638] | -
Adenosylcobalamin 5'-phosphate synthase | Adenosine-GDP-cobinamide + N1-(alpha-D-ribosyl)-5,6-dimethylbenzimidazole => Adenosylcobalamin + GMP + H+ | cytosol | 2.7.8.26 | cobS [b1992] | -
Cob(I)alamin adenosyltransferase | ATP + Cob(I)alamin + H+ <=> Adenosylcobalamin + Inorganic triphosphate | cytosol | 2.5.1.17 | btuR [b1270] | -
Cobinamide adenyltransferase | ATP + Cobinamide + H+ <=> Adenosyl cobinamide + Inorganic triphosphate | cytosol | 2.5.1.17 | btuR [b1270] | -
Adenosyl cobinamide kinase | Adenosyl cobinamide + ATP => Adenosyl cobinamide phosphate + ADP + H+ | cytosol | 2.7.1.156 | cobU [b1993] | -
Adenosyl cobinamide phosphate guanyltransferase | Adenosyl cobinamide phosphate + GTP + H+ => Adenosine-GDP-cobinamide + Diphosphate | cytosol | 2.7.7.62 | cobU [b1993] | -
Nicotinic acid mononucleotide pyrophosphorylase | ATP + H2O + Nicotinate + 5-Phospho-alpha-D-ribose 1-diphosphate => ADP + Nicotinate D-ribonucleotide + Phosphate + Diphosphate | cytosol | 6.3.4.21 | pncB [b0931] | -
L-aspartate oxidase | L-Aspartate + Menaquinone 8 => H+ + Iminoaspartate + Menaquinol 8 | cytosol | - | nadB [b2574] | -
L-aspartate oxidase | L-Aspartate + Fumarate => H+ + Iminoaspartate + Succinate | cytosol | 1.5.99 | nadB [b2574] | -
L-aspartate oxidase | L-Aspartate + O2 => H+ + Hydrogen peroxide + Iminoaspartate | cytosol | 1.4.3.16 | nadB [b2574] | -
Biotin sulfoxide reductase | D-biotin d-sulfoxide + H+ + NADH => Biotin + H2O + NAD+ | cytosol | - | bisC [b3551] | -
Biotin sulfoxide reductase | D-biotin d-sulfoxide + H+ + NADPH => Biotin + H2O + NADP+ | cytosol | 1.-.-.- | bisC [b3551] | -
Chorismate pyruvate lyase | Chorismate => 4-Hydroxybenzoate + Pyruvate | cytosol | 4.1.3.40 | ubiC [b4039] | -
Cyclic pyranopterin monophosphate synthase | GTP + H2O => Cyclic pyranopterin monophosphate + Diphosphate | cytosol | 4.1.99.18 | moaA [b0781] and moaC [b0783] | -
3,4-Dihydroxy-2-butanone-4-phosphate synthase | D-Ribulose 5-phosphate => 3,4-dihydroxy-2-butanone 4-phosphate + Formate + H+ | cytosol | 4.1.99.12 | ribB [b3041] | -
Riboflavin synthase | 4-(1-D-Ribitylamino)-5-aminouracil + 3,4-dihydroxy-2-butanone 4-phosphate => 6,7-Dimethyl-8-(1-D-ribityl)lumazine + 2 H2O + Phosphate | cytosol | 2.5.1.78, 2.5.1.9 | ribC [b1662] | -
Riboflavin synthase | 2 6,7-Dimethyl-8-(1-D-ribityl)lumazine => 4-(1-D-Ribitylamino)-5-aminouracil + Riboflavin | cytosol | 2.5.1.9 | ribE [b0415] | -
Flavin reductase | H+ + NADPH + Riboflavin => NADP+ + Reduced riboflavin | cytosol | 1.5.1.30, 1.5.1.41 | fre [b3844] or (cysI [b2763] and cysJ [b2764]) | -
Flavin reductase (NAD) | H+ + NADH + Riboflavin => NAD+ + Reduced riboflavin | cytosol | 1.5.1.36, 1.5.1.41 | fre [b3844] | -
Riboflavin kinase | ATP + Riboflavin => ADP + FMN + H+ | cytosol | 2.7.1.26 | ribF [b0025] | -
FMN adenylyltransferase | ATP + FMN + H+ => FAD + Diphosphate | cytosol | 2.7.7.2 | ribF [b0025] | -
FMN reductase | FMN + H+ + NADH => Reduced FMN + NAD+ | cytosol | 1.5.1.-, 1.5.1.36, 1.5.1.39 | ssuE [b0937] or fre [b3844] | -
FMN reductase | FMN + H+ + NADPH => Reduced FMN + NADP+ | cytosol | 1.5.1.-, 1.5.1.38, 1.5.1.39 | fre [b3844] or ssuE [b0937] or (cysI [b2763] and cysJ [b2764]) | -
2,3-dihydroxybenzoylserine hydrolase | 2,3-dihydroxybenzoylserine + H2O => 2,3-Dihydroxybenzoate + L-Serine | cytosol | - | - | -
2,3-dihydro-2,3-dihydroxybenzoate dehydrogenase | 2,3-Dihydro-2,3-dihydroxybenzoate + NAD+ <=> 2,3-Dihydroxybenzoate + H+ + NADH | cytosol | 1.3.1.28 | entA [b0596] | -
2,3-dihydroxybenzoate adenylate synthase | 2,3-Dihydroxybenzoate + ATP + H+ => (2,3-Dihydroxybenzoyl)adenylate + Diphosphate | cytosol | 2.7.7.58 | entE [b0594] | -
Enterochelin synthase | 3 (2,3-Dihydroxybenzoyl)adenylate + 3 L-seryl-AMP => 6 AMP + Enterochelin + 9 H+ | cytosol | - | entD [b0583] | -
(L-seryl)adenylate synthase | ATP + H+ + L-Serine <=> Diphosphate + L-seryl-AMP | cytosol | - | entF [b0586] | -
1-Deoxy-D-xylulose kinase | ATP + 1-deoxy-D-xylulose => ADP + 1-deoxy-D-xylulose 5-phosphate + H+ | cytosol | 2.7.1 | xylB [b3564] | -
Erythrose 4-phosphate dehydrogenase | D-Erythrose 4-phosphate + H2O + NAD+ <=> 4-Phospho-D-erythronate + 2 H+ + NADH | cytosol | 1.2.1.72 | epd [b2927] or gapA [b1779] | -
Erythronate 4-phosphate (4per) dehydrogenase | 4-Phospho-D-erythronate + NAD+ <=> H+ + NADH + 2-Oxo-3-hydroxy-4-phosphobutanoate | cytosol | 1.1.1.290 | pdxB [b2320] | -
FAD reductase | FAD + H+ + NADH => FADH2 + NAD+ | cytosol | 1.5.1.36, 1.5.1.37, 1.5.1.45 | fre [b3844] | -
FAD reductase | FAD + H+ + NADPH => FADH2 + NADP+ | cytosol | 1.5.1.30, 1.5.1.45 | cysI [b2763] and cysJ [b2764] | -
GDP diphosphokinase | ATP + GDP => AMP + H+ + Guanosine 3',5'-bis(diphosphate) | cytosol | 2.7.6.5 | relA [b2784] or spoT [b3650] | -
Guanosine-3',5'-bis(diphosphate) 3'-diphosphatase | H2O + Guanosine 3',5'-bis(diphosphate) => GDP + Diphosphate | cytosol | 3.1.7.2 | spoT [b3650] | -
Glutathione hydralase (periplasmic) | Reduced glutathione + H2O => Cys-Gly + L-Glutamate | periplasm | 3.4.19, 3.4.19.13 | ggt [b3447] | -
GTP cyclohydrolase I | GTP + H2O => 2-Amino-4-hydroxy-6-(erythro-1,2,3-trihydroxypropyl)dihydropteridine triphosphate + Formate + H+ | cytosol | 3.5.4.16 | folE [b2153] | -
6-carboxy-5,6,7,8-tetrahydropterin synthase | 2-Amino-4-hydroxy-6-(erythro-1,2,3-trihydroxypropyl)dihydropteridine triphosphate + H2O => Acetaldehyde + 6-carboxy-5,6,7,8-tetrahydropterin + H+ + Inorganic triphosphate | cytosol | 4.1.2.50 | queD [b2765] | -
7-deaza-7-carboxyguanine synthase | 6-carboxy-5,6,7,8-tetrahydropterin + H+ => 7-deaza-7-carboxyguanine + Ammonium | cytosol | 4.3.99.3 | - | -
7-cyano-7-carbaguanine synthase | ATP + 7-deaza-7-carboxyguanine + Ammonium => ADP + H+ + H2O + Phosphate + 7-cyano-7-carbaguanine | cytosol | 6.3.4.20 | queC [b0444] | -
7-cyano-7-deazaguanine reductase | 3 H+ + 2 NADPH + 7-cyano-7-carbaguanine => 2 NADP+ + 7-aminomethyl-7-deazaguanine | cytosol | 1.7.1.13 | queF [b2794] | -
Dihydroneopterin triphosphate 2'-epimerase | 2-Amino-4-hydroxy-6-(erythro-1,2,3-trihydroxypropyl)dihydropteridine triphosphate <=> Dihydromonapterin-triphosphate | cytosol | 5.1.99. | folX [b2303] | -
Dihydroneopterin triphosphate pyrophosphatase | 2-Amino-4-hydroxy-6-(erythro-1,2,3-trihydroxypropyl)dihydropteridine triphosphate + H2O => Dihydroneopterin monophosphate + H+ + Diphosphate | cytosol | 3.6.1.67 | mutT [b0099] or nudB [b1865] | -
Dihydroneopterin monophosphate dephosphorylase | Dihydroneopterin monophosphate + H2O => Dihydroneopterin + Phosphate | cytosol | 3.6.1, 3.6.1.- | - | -
Dihydroneopterin aldolase reversible | Dihydroneopterin <=> 6-hydroxymethyl dihydropterin + Glycolaldehyde | cytosol | 4.1.2.25 | folB [b3058] | -
6-hydroxymethyl-dihydropterin pyrophosphokinase | 6-hydroxymethyl dihydropterin + ATP => 6-hydroxymethyl-dihydropterin pyrophosphate + AMP + H+ | cytosol | 2.7.6.3 | folK [b0142] | -
Dihydroneopterin epimerase | Dihydroneopterin <=> Dihydromonapterin | cytosol | - | folB [b3058] | -
Dihydromonapterin reductase | Dihydromonapterin + H+ + NADPH => NADP+ + Tetrahydromonapterin | cytosol | - | folM [b1606] | -
GTP cyclohydrolase II (25drapp) | GTP + 3 H2O => 2,5-Diamino-6-(ribosylamino)-4-(3H)-pyrimidinone 5'-phosphate + Formate + 2 H+ + Diphosphate | cytosol | 3.5.4.25 | ribA [b1277] | -
Diaminohydroxyphosphoribosylaminopryrimidine deaminase (25drapp) | 2,5-Diamino-6-(ribosylamino)-4-(3H)-pyrimidinone 5'-phosphate + H+ + H2O => 5-Amino-6-(5'-phosphoribosylamino)uracil + Ammonium | cytosol | 3.5.4.26 | ribD [b0414] | -
5-amino-6-(5-phosphoribosylamino)uracil reductase | 5-Amino-6-(5'-phosphoribosylamino)uracil + H+ + NADPH => 5-Amino-6-(5'-phosphoribitylamino)uracil + NADP+ | cytosol | 1.1.1.193 | ribD [b0414] | -
Pyrimidine phosphatase | 5-Amino-6-(5'-phosphoribitylamino)uracil + H2O => 4-(1-D-Ribitylamino)-5-aminouracil + Phosphate | cytosol | 3.1.3.-, 3.1.3.104 | - | -
GTP diphosphokinase | ATP + GTP => AMP + Guanosine 3'-diphosphate 5'-triphosphate + H+ | cytosol | 2.7.6.5 | relA [b2784] | -
Guanosine 3'-diphosphate 5'-triphosphate 3'-diphosphatase | Guanosine 3'-diphosphate 5'-triphosphate + H2O => GTP + Diphosphate | cytosol | 3.1.7.2 | spoT [b3650] | -
Guanosine-5'-triphosphate,3'-diphosphate diphosphatase | Guanosine 3'-diphosphate 5'-triphosphate + H2O => H+ + Phosphate + Guanosine 3',5'-bis(diphosphate) | cytosol | 3.6.1.11, 3.6.1.40 | gpp [b3779] | -
Hydroxyethylthiazole kinase | 4-Methyl-5-(2-hydroxyethyl)-thiazole + ATP => 4-Methyl-5-(2-phosphoethyl)-thiazole + ADP + H+ | cytosol | 2.7.1.50 | thiM [b2104] | -
Hydroxymethylpyrimidine kinase (ATP) | 4-Amino-5-hydroxymethyl-2-methylpyrimidine + ATP => 4-Amino-2-methyl-5-phosphomethylpyrimidine + ADP + H+ | cytosol | 2.7.1.49 | thiD [b2103] or pdxK [b2418] | -
Isochorismate synthase | Chorismate <=> Isochorismate | cytosol | 5.4.4.2 | menF [b2265] | -
Isochorismatase | H2O + Isochorismate => 2,3-Dihydro-2,3-dihydroxybenzoate + Pyruvate | cytosol | 3.3.2.1 | entB [b0595] | -
Isochorismate synthase | Chorismate => Isochorismate | cytosol | 5.4.4.2 | entC [b0593] | -
Lipoate-ATP adenylate transferase | ATP + Lipoate => Lipoyl-AMP + Diphosphate | cytosol | 2.7.7.63, 6.3.1.20 | lplA [b4386] | -
Lipoyl-adenylate protein ligase | Lipoyl-AMP => AMP + Lipoate (protein bound) | cytosol | - | lplA [b4386] | -
Lipoyl(octanoyl) transferase | H+ + Octanoyl-ACP (n-C8:0ACP) => Acyl carrier protein + Octanoate (protein bound) | cytosol | - | lipB [b0630] | -
Malonyl-CoA methyltransferase | S-Adenosyl-L-methionine + Malonyl-CoA => S-Adenosyl-L-homocysteine + Malonyl-CoA methyl ester | cytosol | - | bioC [b0777] | -
3-Oxo-glutaryl-[ACP] methyl ester synthase | H+ + Malonyl-[acyl-carrier protein] + Malonyl-CoA methyl ester => CO2 + CoA + 3-Oxo-glutaryl-[acyl-carrier protein] methyl ester | cytosol | - | fabH [b1091] | -
3-Oxo-glutaryl-[ACP] methyl ester reductase | H+ + NADPH + 3-Oxo-glutaryl-[acyl-carrier protein] methyl ester => 3-Hydroxyglutaryl-[acyl-carrier protein] methyl ester + NADP+ | cytosol | - | fabG [b1093] | -
3-Oxo-glutaryl-[ACP] methyl ester dehydratase | 3-Hydroxyglutaryl-[acyl-carrier protein] methyl ester => Enoylglutaryl-[acyl-carrier protein] methyl ester + H2O | cytosol | 4.2.1.59 | fabZ [b0180] | -
Enoylglutaryl-[ACP] methyl ester reductase | Enoylglutaryl-[acyl-carrier protein] methyl ester + H+ + NADPH => Glutaryl-[acyl-carrier protein] methyl ester + NADP+ | cytosol | 1.3.1.10 | fabI [b1288] | -
3-Oxo-pimeloyl-[ACP] methyl ester synthase | Glutaryl-[acyl-carrier protein] methyl ester + H+ + Malonyl-[acyl-carrier protein] => Acyl carrier protein + CO2 + 3-Oxo-pimeloyl-[acyl-carrier protein] methyl ester | cytosol | - | fabB [b2323] | -
3-Oxo-pimeloyl-[ACP] methyl ester reductase | H+ + NADPH + 3-Oxo-pimeloyl-[acyl-carrier protein] methyl ester => 3-Hydroxypimeloyl-[acyl-carrier protein] methyl ester + NADP+ | cytosol | - | fabG [b1093] | -
3-Oxo-pimeloyl-[ACP] methyl ester dehydratase | 3-Hydroxypimeloyl-[acyl-carrier protein] methyl ester => Enoylpimeloyl-[acyl-carrier protein] methyl ester + H2O | cytosol | 4.2.1.59 | fabZ [b0180] | -
Enoylpimeloyl-[ACP] methyl ester reductase | Enoylpimeloyl-[acyl-carrier protein] methyl ester + H+ + NADPH => NADP+ + Pimeloyl-[acyl-carrier protein] methyl ester | cytosol | 1.3.1.10 | fabI [b1288] | -
Pimeloyl-[ACP] methyl ester esterase | H2O + Pimeloyl-[acyl-carrier protein] methyl ester => Methanol + Pimeloyl-[acyl-carrier protein] | cytosol | 3.1.1.85 | bioH [b3412] | -
3-methyl-2-oxobutanoate hydroxymethyltransferase | 3-Methyl-2-oxobutanoate + H2O + 5,10-Methylenetetrahydrofolate => 2-Dehydropantoate + 5,6,7,8-Tetrahydrofolate | cytosol | 2.1.2.11 | panB [b0134] | -
2-dehydropantoate 2-reductase | 2-Dehydropantoate + H+ + NADPH => NADP+ + (R)-Pantoate | cytosol | 1.1.1.169 | panE [b0425] or ilvC [b3774] | -
NAD diphosphatase | H2O + NAD+ => AMP + 2 H+ + NMN | cytosol | 3.6.1.22, 3.6.1.9 | nudC [b3996] or ligA [b2411] | -
Nicotinamide-nucleotide adenylyltransferase | ATP + H+ + NMN => NAD+ + Diphosphate | cytosol | 2.7.7.1, 2.7.7.18 | nadR [b4390] or nadD [b0639] | -
Nicotinamide-nucleotide amidase | H2O + NMN => Ammonium + Nicotinate D-ribonucleotide | cytosol | 3.5.1.42 | - | -
NMN nucleosidase | H2O + NMN => H+ + Nicotinamide + Alpha-D-Ribose 5-phosphate | cytosol | 3.2.2.14 | - | -
Nicotinamidase | H2O + Nicotinamide => Nicotinate + Ammonium | cytosol | 3.5.1.19 | pncA [b1768] | -
NAD kinase | ATP + NAD+ => ADP + H+ + NADP+ | cytosol | 2.7.1.23 | nadK [b2615] | -
NAD nucleosidase | H2O + NAD+ => ADPribose + H+ + Nicotinamide | cytosol | 3.2.2.5, 3.2.2.6, 3.5.1.- | - | -
NADP phosphatase | H2O + NADP+ => NAD+ + Phosphate | cytosol | 3.1.3.-, 3.1.3.1, 3.1.3.2 | - | -
NAD synthase (nh3) | ATP + Deamino-NAD+ + Ammonium => AMP + H+ + NAD+ + Diphosphate | cytosol | 6.3.1.5, 6.3.5.1 | nadE [b1740] | -
Octanoate non-lipoylated apo domain ligase | ATP + H+ + Octanoate (n-C8:0) => AMP + Octanoate (protein bound) + Diphosphate | cytosol | - | lplA [b4386] | -
Thiamine kinase | ATP + Thiamin => ADP + H+ + Thiamin monophosphate | cytosol | 2.7.1.89 | thiK [b1106] | -
Tyrosine lyase | S-Adenosyl-L-methionine + NADPH + L-Tyrosine => P-Cresol + 5'-Deoxyadenosine + Dehydroglycine + H+ + L-Methionine + NADP+ | cytosol | 4.1.99.19 | thiG [b3991] | -

Genes: cof, nudJ, thrC, mtn, cobU, acpT, acpS, pabC, pabA, pabB, cobS, glyA, ltaE, bioA, ubiE, thiC, bioF, ribD, panD, nadB, moeA, mobA, mobB, bisC, bioB, btuR, queC, queF, ispE, ubiC, queD, moaA, moaC, hemF, hemN, ribB, bioD, entA, entE, folM, folA, folC, menA, menB, ybgC, folB, folP, folX, ispA, ispH, ubiG, mutT, nudB, coaE, panE, ilvC, dxr, dxs, xylB, epd, gapA, fabI, entD, fre, cysI, cysJ, frmA, hemH, ytfE, ribF, ssuE, hemL, relA, spoT, gshA, hemA, gltX, gor, ggt, gshB, folE, ribA, gpp, ubiA, cyoE, thiM, hemC, thiD, pdxK, folK, iscS, iscU, cyaY, iscA, menF, entC, entB, idi, lplA, lipB, lipA, bioC, fldB, ispG, fldA, ispF, ispD, moaD, mocA, panB, mog, moaE, moeB, nudC, ligA, nadK, nadE, pncB, nadR, nadD, pncA, cobT, nadC, ispB, fabZ, fabG, fabH, serC, ubiF, ubiH, ubiD, ubiX, ubiB, fabB, panC, pdxH, pdxA, pdxJ, ybhA, pdxB, bioH, coaA, hemB, dfp, hemG, coaD, pdxY, yigL, nadA, ribC, ribE, cobC, sufB, sufC, sufD, sufE, sufS, sufA, menD, entF, yeiG, frmB, menH, cysG, menE, menC, thiF, thiH, thiI, thiS, thiK, thiL, thiE, citG, thiG, ispU, hemX, hemD, hemE

Subsystem: Cofactor and Prosthetic Group Biosynthesis